Path2Models BMID000000140765: Phenylalanine, tyrosine and tryptophan biosynthesis
Organism: Agrobacterium tumefaciens (strain C58 / ATCC 33970)
32 reactions and 23 genes.
The model assigns no subsystems; reactions are grouped by the KEGG pathway of their KEGG reaction, so a group may be only a fragment of its pathway. Arrows are two-way because the pipeline did not curate directions.

1. L-serine hydro-lyase [adding 1-C-(indol-3-yl)glycerol 3-phosphate; L-tryptophan and glyceraldehyde-3-phosphate-forming] (MNXR5139_i), EC 4.2.1.20
   H2O + D-glyceraldehyde 3-phosphate + L-tryptophan zwitterion <=> L-serine + (1S,2R)-1-C-(indol-3-yl)glycerol 3-phosphate(2-)  (intracellular)
   Genes: trpB [Atu0018] or trpA [Atu0019]

2. (1S,2R)-1-C-(indol-3-yl)glycerol 3-phosphate D-glyceraldehyde-3-phosphate-lyase (MNXR5141_i), EC 4.1.2.8, 4.2.1.20
   indole + D-glyceraldehyde 3-phosphate <=> (1S,2R)-1-C-(indol-3-yl)glycerol 3-phosphate(2-)  (intracellular)
   Genes: trpA [Atu0019]

3. 1-(2-Carboxyphenylamino)-1-deoxy-D-ribulose-5-phosphate carboxy-lyase(cyclizing) (MNXR3091_i), EC 4.1.1.48
   H(+) + 1-(2-carboxylatophenylamino)-1-deoxy-D-ribulose 5-phosphate(3-) <=> CO(2) + H2O + (1S,2R)-1-C-(indol-3-yl)glycerol 3-phosphate(2-)  (intracellular)
   Genes: trpC [Atu1688]

4. prephenate hydro-lyase (decarboxylating; phenylpyruvate-forming) (MNXR4404_i), EC 1.3.1.12, 4.2.1.51, 4.2.1.91
   H(+) + prephenate <=> CO(2) + H2O + keto-phenylpyruvate  (intracellular)
   Genes: ATU_RS00480 [Atu0099]

5. L-arogenate hydro-lyase (decarboxylating; L-phenylalanine-forming) (MNXR8552_i), EC 4.2.1.51, 4.2.1.91
   H(+) + L-arogenate(1-) <=> CO(2) + H2O + L-phenylalanine  (intracellular)
   Genes: ATU_RS00480 [Atu0099]

6. Prephenate:NAD+ oxidoreductase(decarboxylating) (MNXR4402_i), EC 1.3.1.12, 1.3.1.43, 1.3.1.52
   prephenate + NAD(+) <=> NADH(2-) + CO(2) + 3-(4-hydroxyphenyl)pyruvate  (intracellular)
   Genes: ATU_RS16765 [Atu3611]

7. L-tyrosine:2-oxoglutarate aminotransferase (MNXR32524_i), EC 2.6.1.1, 2.6.1.5, 2.6.1.57, 2.6.1.9
   2-oxoglutarate + L-tyrosine zwitterion <=> 3-(4-hydroxyphenyl)pyruvate + L-glutamate  (intracellular)
   Genes: ATU_RS10725 [Atu2196] or ATU_RS20020 [Atu4278] or ATU_RS05025 [Atu1011] or hisC [Atu3612]

8. Prephenate:NADP+ oxidoreductase(decarboxylating) (MNXR4403_i), EC 1.3.1.13, 1.3.1.43
   CO(2) + 3-(4-hydroxyphenyl)pyruvate + NADPH <=> NADP(+) + prephenate  (intracellular)
   Genes: ATU_RS16765 [Atu3611]

9. Shikimate:NADP+ 3-oxidoreductase (MNXR55917_i), EC 1.1.1.25, 1.1.1.282
   H(+) + NADPH + 3-Dehydroshikimate <=> NADP(+) + shikimate  (intracellular)
   Genes: ATU_RS00015 [Atu0003] or aroE [Atu4295] or ATU_RS21250 [Atu4532] or ATU_RS15510 [Atu3354]

10. L-arogenate:NADP+ oxidoreductase (MNXR8606_i), EC 1.3.1.43, 1.3.1.78, 1.3.1.79
   CO(2) + NADPH + L-tyrosine zwitterion <=> NADP(+) + L-arogenate(1-)  (intracellular)
   Genes: ATU_RS16765 [Atu3611]

11. L-arogenate:NAD+ oxidoreductase (MNXR7251_i), EC 1.3.1.43, 1.3.1.79
   NADH(2-) + CO(2) + L-tyrosine zwitterion <=> L-arogenate(1-) + NAD(+)  (intracellular)
   Genes: ATU_RS16765 [Atu3611]

12. L-phenylalanine:NAD+ oxidoreductase (deaminating) (MNXR7121_i), EC 1.4.1.20, 1.4.1.9
   H2O + NAD(+) + L-phenylalanine <=> H(+) + NADH(2-) + NH4(+) + keto-phenylpyruvate  (intracellular)
   Genes: ATU_RS05025 [Atu1011] or ATU_RS10725 [Atu2196] or hisC [Atu3612] or ATU_RS20020 [Atu4278]

13. shikimate:NAD+ 3-oxidoreductase (MNXR56274_i), EC 1.1.1.-, 1.1.1.25, 1.1.1.282
   H(+) + NADH(2-) + 3-Dehydroshikimate <=> shikimate + NAD(+)  (intracellular)
   Genes: ATU_RS00015 [Atu0003] or ATU_RS15510 [Atu3354] or aroE [Atu4295] or ATU_RS21250 [Atu4532]

14. ATP:shikimate 3-phosphotransferase (MNXR4842_i), EC 2.7.1.71
   H(+) + 3-phosphoshikimate + ADP <=> ATP + shikimate  (intracellular)
   Genes: ATU_RS16840 [Atu3626]

15. Shikimate:pyrroloquinoline-quinone 3-oxidoreductase (MNXR59365_i), EC 1.1.5.8, 1.1.99.25
   3-Dehydroshikimate + pyrroloquinoline quinol(3-) <=> pyrroloquinoline quinone + shikimate  (intracellular)
   Genes: ATU_RS15510 [Atu3354] or ATU_RS00015 [Atu0003] or aroE [Atu4295] or ATU_RS21250 [Atu4532]

16. Quinate:pyrroloquinoline-quinone 3-oxidoreductase (MNXR4557_i), EC 1.1.5.8, 1.1.99.25
   (-)-quinate + pyrroloquinoline quinone <=> (-)-3-dehydroquinate + pyrroloquinoline quinol(3-)  (intracellular)
   Genes: ATU_RS15510 [Atu3354]

17. 3-Dehydroquinate hydro-lyase (MNXR55233_i), EC 4.2.1.10
   H2O + 3-Dehydroshikimate <=> (-)-3-dehydroquinate  (intracellular)
   Genes: aroQ [Atu1332] or aroQ [Atu4531]

18. 2-Dehydro-3-deoxy-D-arabino-heptonate 7-phosphate phosphate-lyase (cyclyzing) (MNXR1594_i), EC 4.2.3.4, 4.6.1.3
   (-)-3-dehydroquinate + phosphate <=> 7-phospho-2-dehydro-3-deoxy-D-arabino-heptonate  (intracellular)
   Genes: aroB [Atu3625]

19. Phosphoenolpyruvate:D-erythrose-4-phosphate C-(1-carboxyvinyl)transferase (phosphate hydrolysing, 2-carboxy-2-oxoethyl-forming) (MNXR1486_i), EC 2.5.1.54, 4.1.2.15
   H2O + D-erythrose 4-phosphate(2-) + phosphoenolpyruvate <=> 7-phospho-2-dehydro-3-deoxy-D-arabino-heptonate + phosphate  (intracellular)
   Genes: ATU_RS07905 [Atu1610]

20. chorismate pyruvate-lyase (amino-accepting; anthranilate-forming) (MNXR729_i), EC 4.1.3.27
   H(+) + anthranilate + H2O + pyruvate <=> NH4(+) + chorismate(2-)  (intracellular)
   Genes: ATU_RS11170 [Atu2289]

21. 5-O-(1-Carboxyvinyl)-3-phosphoshikimate phosphate-lyase (chorismate-forming) (MNXR1160_i), EC 4.2.3.5
   chorismate(2-) + phosphate <=> 5-O-(1-carboxylatovinyl)-3-phosphonatoshikimate  (intracellular)
   Genes: aroC [Atu0754]

22. Phosphoenolpyruvate:3-phosphoshikimate 5-O-(1-carboxyvinyl)-transferase (MNXR4464_i), EC 2.5.1.19
   3-phosphoshikimate + phosphoenolpyruvate <=> 5-O-(1-carboxylatovinyl)-3-phosphonatoshikimate + phosphate  (intracellular)
   Genes: aroA [Atu0642]

23. Chorismate pyruvate-lyase (amino-accepting) (MNXR32743_i), EC 4.1.3.27
   H(+) + anthranilate + pyruvate + L-glutamate <=> chorismate(2-) + L-glutamine zwitterion  (intracellular)
   Genes: ATU_RS11170 [Atu2289]

24. Chorismate pyruvatemutase (MNXR1159_i), EC 5.4.99.5
   chorismate(2-) <=> prephenate  (intracellular)
   Genes: ATU_RS13145 [Atu2698]

25. L-Phenylalanine:oxygen oxidoreductase (deaminating) (MNXR10200_i), EC 1.4.3.2
   H2O + dioxygen + L-phenylalanine <=> NH4(+) + keto-phenylpyruvate + hydrogen peroxide  (intracellular)
   Genes: ATU_RS05025 [Atu1011] or ATU_RS10725 [Atu2196] or hisC [Atu3612] or ATU_RS20020 [Atu4278]

26. L-Tyrosine:oxygen oxidoreductase (deaminating) (MNXR14134_i), EC 1.4.3.2
   H(+) + H2O + dioxygen + L-tyrosine zwitterion <=> H(+) + NH4(+) + 3-(4-hydroxyphenyl)pyruvate + hydrogen peroxide  (intracellular)
   Genes: ATU_RS05025 [Atu1011] or ATU_RS10725 [Atu2196] or hisC [Atu3612] or ATU_RS20020 [Atu4278]

27. L-tyrosine:pyruvate aminotransferase (MNXR18726_i), EC 2.6.1.58
   pyruvate + L-tyrosine zwitterion <=> 3-(4-hydroxyphenyl)pyruvate + L-alanine zwitterion  (intracellular)
   Genes: ATU_RS05025 [Atu1011] or ATU_RS10725 [Atu2196] or hisC [Atu3612] or ATU_RS20020 [Atu4278]

28. L-phenylalanine:pyruvate aminotransferase (MNXR8072_i), EC 2.6.1.58
   pyruvate + L-phenylalanine <=> keto-phenylpyruvate + L-alanine zwitterion  (intracellular)
   Genes: ATU_RS05025 [Atu1011] or ATU_RS10725 [Atu2196] or hisC [Atu3612] or ATU_RS20020 [Atu4278]

29. L-Phenylalanine:2-oxoglutarate aminotransferase (MNXR32168_i), EC 2.6.1.1, 2.6.1.24, 2.6.1.42, 2.6.1.5, 2.6.1.57, 2.6.1.58, 2.6.1.60, 2.6.1.7, 2.6.1.9
   2-oxoglutarate + L-phenylalanine <=> keto-phenylpyruvate + L-glutamate  (intracellular)
   Genes: ATU_RS05025 [Atu1011] or hisC [Atu3612] or ATU_RS10725 [Atu2196] or ATU_RS20020 [Atu4278]

30. L-serine hydro-lyase (adding indole; L-tryptophan-forming) (MNXR5140_i), EC 4.2.1.122, 4.2.1.20
   H2O + L-tryptophan zwitterion <=> indole + L-serine  (intracellular)
   Genes: trpB [Atu0018] or trpA [Atu0019]

31. N-(5-Phospho-D-ribosyl)anthranilate:pyrophosphate phosphoribosyl-transferase (MNXR55047_i), EC 2.4.2.18
   anthranilate + 5-phosphoribosyl diphosphate <=> diphosphate(3-) + N-(5-phosphonato-beta-D-ribosyl)anthranilate  (intracellular)
   Genes: trpD [Atu1687]

32. N-(5-Phospho-beta-D-ribosyl)anthranilate ketol-isomerase (MNXR4422_i), EC 5.3.1.24
   N-(5-phosphonato-beta-D-ribosyl)anthranilate <=> 1-(2-carboxylatophenylamino)-1-deoxy-D-ribulose 5-phosphate(3-)  (intracellular)
   Genes: ATU_RS00085 [Atu0017]